One subsystem of model (BioSystemsUM/merlinv4_paper), a genome-scale metabolic model of Toxoplasma gondii ME49: 4 reactions and 4 genes.
The model file names no subsystems; reactions are grouped by the subsystem or pathway that their identifiers have in BiGG, VMH, KEGG or MetaCyc, so a group may be only a fragment of its pathway.

reaction | equation | compartment | EC | gene rule | PMID
ATPC10H12N5O13P3+Phosphate<=>Diphosphate+ADPC10H12N5O10P2 | ATP C10H12N5O13P3_C10H12N5O13P3 + Phosphate_HO4P <=> ADP C10H12N5O10P2_C10H12N5O10P2 + Diphosphate_HO7P2 | 4 | - | TGME49_298630 | -
Diphosphate+ATPC10H12N5O13P3<=>Inorganictriphosphate+ADPC10H12N5O10P2 | ATP C10H12N5O13P3_C10H12N5O13P3 + Diphosphate_HO7P2 <=> ADP C10H12N5O10P2_C10H12N5O10P2 + Inorganic triphosphate_HO10P3 | 4 | - | TGME49_298630 | -
Flavinadeninedinucleotidereduced+Fumarate=>Flavinadeninedinucleotideoxidized+Succinate | Flavin adenine dinucleotide reduced_C27H33N9O15P2 + Fumarate_C4H2O4 => Succinate_C4H4O4 + Flavin adenine dinucleotide oxidized_C27H31N9O15P2 | 9 | 1.3.5.1 | TGME49_215590 | -
Nicotinamideadeninedinucleotide-reduced+Ubiquinone-8+H+=>Ubiquinol-8+Nicotinamideadeninedinucleotide | Ubiquinone-8_C49H74O4 + Nicotinamide adenine dinucleotide - reduced_C21H27N7O14P2 + H+_H => Ubiquinol-8_C49H76O4 + Nicotinamide adenine dinucleotide_C21H26N7O14P2 | 9 | - | TGME49_288830 and NDH2-I | -

Subsystem: Oxidative Phosphorylation